Sinorhizobium meliloti 1021 SEED model (ModelSEED/ProjectNotebooks): Exchange and demand reactions
Organism: Sinorhizobium meliloti 1021
224 reactions.

Boundary reactions, extracellular, both ways: Methyl beta-D-galactoside; Urea; N-Acetylmethionine; Thiamin; Cystathionine; Sorbitol; 2-Deoxy-D-glucose 6-phosphate; HYXN; L-Phenylalanine; Maltose; Propionate; D-O-Phosphoserine; dTMP; L-Fucose; H2O; alpha-Methyl-D-glucoside; ala-L-glu-L; D-Arabinose; Gly-Cys; D-glucose-6-phosphate; GLUM; gly-pro-L; D-Serine; D-Mannosamine; MOPS; Lipoamide; Ursin; Cytidine; Thyminose; L-Glutamate; Gly-Phe; Lactulose; Lanthionine; Phosphotyrosine; D-Ribose; Uracil; AMP; ethanesulfonate; Sucrose; 3'-AMP; Acetylcysteine; L-Aspartate; Xanthosine; Galactose; Ornithine; Glucose-1-phosphate; D-Lysine; Gly-Tyr; Phosphate; Citrulline; Glycerol; Dulcose; D-Methionine; 5-Methylthio-D-ribose; L-Alanine; Sulfanilic acid; Fe2+; Aminoethanol; Mn2+; Guanosine; PPi; D-Mannose; L-Histidine; L-Serine; D-Mannitol; H+; L-Cysteine; Melitose; GABA; trans-4-Hydroxy-L-proline; GMP; Xylose; L-Proline; Djenkolate; 6-Phospho-D-gluconate; Ribitol; Glycine; Cu2+; methanesulfonate; Cd2+; 3'-CMP; L-Arginine; Triphosphate; Molybdate; L-Inositol; Hg2+; 3-Phosphoglycerate; Isethionate; D-Fucose; L-Asparagine; Phosphoenolpyruvate; Ala-His; Spermidine; D-Psicose; N-Acetyl-D-chondrosamine; GSH; Palatinose; Agmatine; Cl-; Salicin; CELB; Adenosine; Fosfonet; 2',3'-Cyclic AMP; gly-glu-L; Maltohexaose; Formate; gly-asn-L; fe3; (S)(+)-Allantoin_C4H6N4O3; cGMP; Nitrate; L-Glutamine; 2-Phosphoglycolate; L-Cysteate; L-Rhamnose; BIOT; L-Methionine S-oxide; Phenylpropanoate; UMP; Uridine; AMP 2'-phosphate; met-L-ala-L; Na+; H2S2O3; Uridine 2'-phosphate; L-Isoleucine; D-Mannose1-phosphate; L-Tyrosine; Thymidine; Dextrin; Ciliatine; Carnitine; Ca2+; CMP; 2',3'-Cyclic UMP; D-Glucose; D-mannose-6-phosphate; gly-asp-L; Fumarate; L-Lactate; L-Methionine; Sulfate; Succinate; D-Alanine; 2',3'-Cyclic GMP; Thiourea; D-Fructose; Amylotriose; Glycerol 2-phosphate.
Boundary reactions, extracellular, both ways: Trimetaphosphate; D-Tagatose; Taurocholate; Acetate; L-Valine; D-Cysteine; 4-Hydroxy-benzylalcohol; Nitrite; NH3; XAN; L-Lysine; Gentiobiose; Cytosine; Phosphoethanolamine; D-Lyxitol; Gly-Met; Thymine; Mg; ala-L-Thr-L; Adenine; Phosphocholine; Taurine; phosphoserine; Zn2+; D-Glucosamine phosphate; Gly-Leu; Co2+; Gly-Gln; L-Leucine; Ala-Leu; Phycite; butanesulfonate; Phosphocreatine; Methanamine; Melezitose; O2; Cysteamine; L-Lyxitol; D-Lactate; Hypotaurine; 3'-UMP; CO2; L-Sorbose; 2',3'-Cyclic CMP; Sulfoacetate; L-alanylglycine; K+; L-methionine R-oxide; Ethylamine; LACT; Glycerol-3-phosphate; 2-Phospho-D-glycerate; BET; L-Threonine phosphate; ala-L-asp-L; GLCN; TRHL; Tetrathionate; L-Malate; N-Acetyl-D-glucosamine; L-Arabinose; 5-Aminopentanoate; Phosphoarginine; Gp; Putrescine; Inosine; Pb; Cys-Gly; Ala-Gln; 3-Sulfinoalanine; beta-Methylglucoside; D-Asparagine; hexanesulfonate.
Boundary reactions, cytosol, both ways: Biomass.